Path2Models BMID000000141245: Glycerophospholipid metabolism
Organism: Acidilobus saccharovorans (strain DSM 16705 / VKM B-2471 / 345-15)
5 reactions and 4 genes.
The model assigns no subsystems; reactions are grouped by the KEGG pathway of their KEGG reaction, so a group may be only a fragment of its pathway. Arrows are two-way because the pipeline did not curate directions.

1. CDP-diacylglycerol:sn-glycerol-3-phosphate 3-phosphatidyltransferase (MNXR1099_i), EC 2.7.8.5
   H(+) + CMP + 3-(3-sn-phosphatidyl)-sn-glycerol 1-phosphate <-> a CDP-diacylglycerol + sn-glycerol 3-phosphate(2-)  (intracellular)
   Genes: pgsA [ASAC_0559]
   KEGG R01801

2. sn-Glycerol-1-phosphate:NADP 2-oxidoreductase (MNXR6571_i), EC 1.1.1.261
   H(+) + NADPH + glycerone phosphate <-> sn-glycerol 1-phosphate(2-) + NADP(+)  (intracellular)
   Genes: MetaCyc_GH9G_327_MONOMER
   KEGG R05680

3. Geranylgeranyl diphosphate:sn-glyceryl phosphate geranylgeranyltransferase (MNXR57044_i), EC 2.5.1.41
   diphosphate(3-) + sn-3-O-(geranylgeranyl)glycerol 1-phosphate(2-) <-> sn-glycerol 1-phosphate(2-) + Geranylgeranyl diphosphate  (intracellular)
   Genes: MetaCyc_GH9G_874_MONOMER
   KEGG R04158

4. Geranylgeranyl diphosphate:sn-3-O-(geranylgeranyl)glycerol 1-phosphate geranylgeranyltransferase (MNXR57045_i), EC 2.5.1.42
   Geranylgeranyl diphosphate + sn-3-O-(geranylgeranyl)glycerol 1-phosphate(2-) <-> diphosphate(3-) + 2,3-bis-O-(geranylgeranyl)glycerol 1-phosphate(2-)  (intracellular)
   Genes: MetaCyc_GH9G_806_MONOMER
   KEGG R04520

5. CTP:2,3-bis-O-(geranylgeranyl)-sn-glycerol-1-phosphate cytidylyltransferase (MNXR1091_i), EC 2.7.7.67
   H(+) + diphosphate(3-) + CDP-2,3-bis-O-(geranylgeranyl)-sn-glycerol <-> H(+) + 2,3-bis-O-(geranylgeranyl)glycerol 1-phosphate(2-) + CTP(3-)  (intracellular)
   KEGG R08966